Reactions with no subsystem in Ligilactobacillus aviarius (part 2 of 2)
Subsystem of Lactobacillus aviarius strain UMNLAv4 (Tjmoutinho/Lactobacillus), a genome-scale metabolic model of Ligilactobacillus aviarius. It holds 285 reactions and 177 genes.

138. 6-methyl-3-oxo-octanoyl-ACP:NADP+ oxidoreductase, EC 1.1.1.0
   NADPH + H+ + 6-methyl-3-oxo-octanoyl-ACP -> NADP + 6-methyl-3-hydroxy-octanoyl-ACP  (cytosol)

139. 6-methyl-3-hydroxy-octanoyl-ACP hydro-lyase, EC 4.2.1.0
   6-methyl-3-hydroxy-octanoyl-ACP -> H2O + 6-methyl-trans-oct-2-enoyl-ACP  (cytosol)

140. 6-methyl-trans-oct-2-enoyl-ACP:NAD+ oxidoreductase (A-specific), EC 1.3.1.0
   NADH + H+ + 6-methyl-trans-oct-2-enoyl-ACP -> NAD + 6-methyl-octanoyl-ACP  (cytosol)
   Genes: 1606__SBML_DOT7SBML_DOT__peg_._148

141. 6-methyl-octanoyl-ACP:malonyl-[acyl-carrier-protein] C-acyltransferase (decarboxylating), EC 2.3.1.0
   Malonyl-acyl-carrierprotein- + 6-methyl-octanoyl-ACP -> CO2 + ACP + 8-methyl-3-oxo-decanoyl-ACP  (cytosol)
   Genes: (1606__SBML_DOT7SBML_DOT__peg_._1020 or 1606__SBML_DOT7SBML_DOT__peg_._158) and 1606__SBML_DOT7SBML_DOT__peg_._154

142. 8-methyl-3-oxo-decanoyl-ACP:NADP+ oxidoreductase, EC 1.1.1.0
   NADPH + H+ + 8-methyl-3-oxo-decanoyl-ACP -> NADP + 8-methyl-3-hydroxy-decanoyl-ACP  (cytosol)

143. 8-methyl-3-hydroxy-decanoyl-ACP hydro-lyase, EC 4.2.1.0
   8-methyl-3-hydroxy-decanoyl-ACP -> H2O + 8-methyl-trans-dec-2-enoyl-ACP  (cytosol)

144. 8-methyl-trans-dec-2-enoyl-ACP:NAD+ oxidoreductase (A-specific), EC 1.3.1.0
   NADH + H+ + 8-methyl-trans-dec-2-enoyl-ACP -> NAD + 8-methyl-decanoyl-ACP  (cytosol)
   Genes: 1606__SBML_DOT7SBML_DOT__peg_._148

145. 8-methyl-decanoyl-ACP:malonyl-[acyl-carrier-protein] C-acyltransferase (decarboxylating), EC 2.3.1.0
   Malonyl-acyl-carrierprotein- + 8-methyl-decanoyl-ACP -> CO2 + ACP + 10-methyl-3-oxo-dodecanoyl-ACP  (cytosol)
   Genes: (1606__SBML_DOT7SBML_DOT__peg_._1020 or 1606__SBML_DOT7SBML_DOT__peg_._158) and 1606__SBML_DOT7SBML_DOT__peg_._154

146. 10-methyl-3-oxo-dodecanoyl-ACP:NADP+ oxidoreductase, EC 1.1.1.0
   NADPH + H+ + 10-methyl-3-oxo-dodecanoyl-ACP -> NADP + 10-methyl-3-hydroxy-dodecanoyl-ACP  (cytosol)

147. 10-methyl-3-hydroxy-dodecanoyl-ACP hydro-lyase, EC 4.2.1.0
   10-methyl-3-hydroxy-dodecanoyl-ACP -> H2O + 10-methyl-trans-dodec-2-enoyl-ACP  (cytosol)

148. 10-methyl-trans-dodec-2-enoyl-ACP:NAD+ oxidoreductase (A-specific), EC 1.3.1.0
   NADH + H+ + 10-methyl-trans-dodec-2-enoyl-ACP -> NAD + 10-methyl-dodecanoyl-ACP  (cytosol)
   Genes: 1606__SBML_DOT7SBML_DOT__peg_._148

149. 10-methyl-dodecanoyl-ACP:malonyl-[acyl-carrier-protein] C-acyltransferase (decarboxylating), EC 2.3.1.0
   Malonyl-acyl-carrierprotein- + 10-methyl-dodecanoyl-ACP -> CO2 + ACP + 12-methyl-3-oxo-tetra-decanoyl-ACP  (cytosol)
   Genes: (1606__SBML_DOT7SBML_DOT__peg_._1020 or 1606__SBML_DOT7SBML_DOT__peg_._158) and 1606__SBML_DOT7SBML_DOT__peg_._154

150. 12-methyl-3-oxo-tetra-decanoyl-ACP:NADP+ oxidoreductase, EC 1.1.1.0
   NADPH + H+ + 12-methyl-3-oxo-tetra-decanoyl-ACP -> NADP + 12-methyl-3-hydroxy-tetra-decanoyl-ACP  (cytosol)

151. 12-methyl-3-hydroxy-tetra-decanoyl-ACP hydro-lyase, EC 4.2.1.0
   12-methyl-3-hydroxy-tetra-decanoyl-ACP -> H2O + 12-methyl-trans-tetra-dec-2-enoyl-ACP  (cytosol)

152. 12-methyl-trans-tetra-dec-2-enoyl-ACP:NAD+ oxidoreductase (A-specific), EC 1.3.1.0
   NADH + H+ + 12-methyl-trans-tetra-dec-2-enoyl-ACP -> NAD + 12-methyl-tetra-decanoyl-ACP  (cytosol)
   Genes: 1606__SBML_DOT7SBML_DOT__peg_._148

153. 12-methyl-tetra-decanoyl-ACP:malonyl-[acyl-carrier-protein] C-acyltransferase (decarboxylating), EC 2.3.1.0
   Malonyl-acyl-carrierprotein- + 12-methyl-tetra-decanoyl-ACP -> CO2 + ACP + 14-methyl-3-oxo-hexa-decanoyl-ACP  (cytosol)
   Genes: (1606__SBML_DOT7SBML_DOT__peg_._1020 or 1606__SBML_DOT7SBML_DOT__peg_._158) and 1606__SBML_DOT7SBML_DOT__peg_._154

154. 14-methyl-3-oxo-hexa-decanoyl-ACP:NADP+ oxidoreductase, EC 1.1.1.0
   NADPH + H+ + 14-methyl-3-oxo-hexa-decanoyl-ACP -> NADP + 14-methyl-3-hydroxy-hexa-decanoyl-ACP  (cytosol)

155. 14-methyl-3-hydroxy-hexa-decanoyl-ACP hydro-lyase, EC 4.2.1.0
   14-methyl-3-hydroxy-hexa-decanoyl-ACP -> H2O + 14-methyl-trans-hexa-dec-2-enoyl-ACP  (cytosol)

156. 14-methyl-trans-hexa-dec-2-enoyl-ACP:NAD+ oxidoreductase (A-specific), EC 1.3.1.0
   NADH + H+ + 14-methyl-trans-hexa-dec-2-enoyl-ACP -> NAD + 14-methyl-hexa-decanoyl-ACP  (cytosol)
   Genes: 1606__SBML_DOT7SBML_DOT__peg_._148

157. DNA replication
   -> DNA replication  (cytosol)
   Genes: 1606__SBML_DOT7SBML_DOT__peg_._1035 and 1606__SBML_DOT7SBML_DOT__peg_._1291 and 1606__SBML_DOT7SBML_DOT__peg_._1292 and 1606__SBML_DOT7SBML_DOT__peg_._1298 and 1606__SBML_DOT7SBML_DOT__peg_._1312 and 1606__SBML_DOT7SBML_DOT__peg_._1321 and 1606__SBML_DOT7SBML_DOT__peg_._1322 and 1606__SBML_DOT7SBML_DOT__peg_._1467 and 1606__SBML_DOT7SBML_DOT__peg_._211 and 1606__SBML_DOT7SBML_DOT__peg_._218 and 1606__SBML_DOT7SBML_DOT__peg_._345 and 1606__SBML_DOT7SBML_DOT__peg_._629 and 1606__SBML_DOT7SBML_DOT__peg_._632 and 1606__SBML_DOT7SBML_DOT__peg_._633 and 1606__SBML_DOT7SBML_DOT__peg_._637 and 1606__SBML_DOT7SBML_DOT__peg_._638 and 1606__SBML_DOT7SBML_DOT__peg_._879 and 1606__SBML_DOT7SBML_DOT__peg_._927 and 1606__SBML_DOT7SBML_DOT__peg_._941

158. aminopeptidase, EC 3.4.13.18
   H2O + gly-asp-L <-> Glycine + L-Aspartate  (cytosol)
   Genes: 1606__SBML_DOT7SBML_DOT__peg_._1521

159. Gly-Phe aminopeptidase, EC 3.4.11.2
   H2O + Gly-Phe <-> Glycine + L-Phenylalanine  (cytosol)
   Genes: 1606__SBML_DOT7SBML_DOT__peg_._1521

160. aminopeptidase, EC 3.4.13.18
   H2O + L-alanylglycine <-> Glycine + L-Alanine  (cytosol)
   Genes: 1606__SBML_DOT7SBML_DOT__peg_._1521

161. Gly-Try aminopeptidase, EC 3.4.11.2
   H2O + Gly-Tyr <-> Glycine + L-Tyrosine  (cytosol)
   Genes: 1606__SBML_DOT7SBML_DOT__peg_._1521

162. aminopeptidase, EC 3.4.13.18
   H2O + Gly-Gln <-> Glycine + L-Glutamine  (cytosol)
   Genes: 1606__SBML_DOT7SBML_DOT__peg_._1521

163. Gly-Cys aminopeptidase, EC 3.4.11.2
   H2O + Gly-Cys <-> Glycine + L-Cysteine  (cytosol)
   Genes: 1606__SBML_DOT7SBML_DOT__peg_._1521

164. methionyl aminopeptidase
   H2O + gly-glu-L <-> L-Glutamate + Glycine  (cytosol)
   Genes: 1606__SBML_DOT7SBML_DOT__peg_._1521

165. 10-Formyltetrahydrofolate:L-glutamate ligase (ADP-forming), EC 6.3.2.12, 6.3.2.17
   ATP + L-Glutamate + 10-Formyltetrahydrofolate -> ADP + Phosphate + H+ + 10-Formyl-THF-L-glutamate  (cytosol)
   Genes: 1606__SBML_DOT7SBML_DOT__peg_._486 and 1606__SBML_DOT7SBML_DOT__peg_._486

166. methionyl aminopeptidase
   H2O + ala-L-glu-L <-> L-Glutamate + L-Alanine  (cytosol)
   Genes: 1606__SBML_DOT7SBML_DOT__peg_._1521

167. 4-Hydroxy-L-glutamate:2-oxoglutarate aminotransferase, EC 2.6.1.23
   2-Oxoglutarate + 4-Hydroxy-L-glutamate <-> L-Glutamate + 4-Hydroxy-2-oxoglutarate  (cytosol)
   Genes: 1606__SBML_DOT7SBML_DOT__peg_._1073

168. ATP:L-glutamate 1-phosphotransferase, EC 2.7.2.13
   ATP + L-Glutamate + H+ <-> ADP + L-Glutamyl 1-phosphate  (cytosol)
   Genes: 1606__SBML_DOT7SBML_DOT__peg_._421

169. methionyl aminopeptidase
   H2O + ala-L-Thr-L <-> L-Alanine + L-Threonine  (cytosol)
   Genes: 1606__SBML_DOT7SBML_DOT__peg_._1521

170. aminopeptidase, EC 3.4.13.18
   H2O + Ala-Gln <-> L-Alanine + L-Glutamine  (cytosol)
   Genes: 1606__SBML_DOT7SBML_DOT__peg_._1521

171. aminopeptidase, EC 3.4.13.18
   H2O + ala-L-asp-L <-> L-Alanine + L-Aspartate  (cytosol)
   Genes: 1606__SBML_DOT7SBML_DOT__peg_._1521

172. aminopeptidase, EC 3.4.13.18
   H2O + Ala-His <-> L-Alanine + L-Histidine  (cytosol)
   Genes: 1606__SBML_DOT7SBML_DOT__peg_._1521

173. methionyl aminopeptidase
   H2O + H+ + met-L-ala-L <-> L-Alanine + L-Methionine  (cytosol)
   Genes: 1606__SBML_DOT7SBML_DOT__peg_._1521

174. aminopeptidase, EC 3.4.13.18
   H2O + Gly-Met <-> Glycine + L-Methionine  (cytosol)
   Genes: 1606__SBML_DOT7SBML_DOT__peg_._1521

175. Gly-Leu aminopeptidase, EC 3.4.11.2
   H2O + Gly-Leu <-> Glycine + L-Leucine  (cytosol)
   Genes: 1606__SBML_DOT7SBML_DOT__peg_._1521

176. Glycodeoxycholate amidohydrolase, EC 3.5.1.24
   H2O + Glycodeoxycholate <-> Glycine + Deoxycholate  (cytosol)
   Genes: 1606__SBML_DOT7SBML_DOT__peg_._1037 or 1606__SBML_DOT7SBML_DOT__peg_._1347

177. methionyl aminopeptidase
   H2O + gly-asn-L <-> Glycine + L-Asparagine  (cytosol)
   Genes: 1606__SBML_DOT7SBML_DOT__peg_._1521

178. Taurodeoxycholate amidohydrolase, EC 3.5.1.24
   H2O + Taurodeoxycholate <-> Taurine + Deoxycholate  (cytosol)
   Genes: 1606__SBML_DOT7SBML_DOT__peg_._1037 or 1606__SBML_DOT7SBML_DOT__peg_._1347

179. thiazole phosphate synthesis
   ATP + L-Tyrosine + L-Cysteine + 1-deoxy-D-xylulose5-phosphate -> H2O + CO2 + PPi + AMP + L-Alanine + 2 H+ + 4-Methyl-5--2-phosphoethyl-thiazole + 4-Hydroxy-benzylalcohol  (cytosol)
   Genes: 1606__SBML_DOT7SBML_DOT__peg_._367

180. ATP:D-ribose-5-phosphate 1-phosphotransferase, EC 2.7.1.18
   ATP + H+ + ribose-5-phosphate <-> ADP + Ribose 1,5-bisphosphate  (cytosol)
   Genes: 1606__SBML_DOT7SBML_DOT__peg_._754

181. isohexadecanoyl-phosphatidate cytidylyltransferase, EC 2.7.7.41
   CTP + 1,2-diisohexadecanoyl-sn-glycerol 3-phosphate <-> PPi + H+ + CDP-1,2-diisohexadecanoylglycerol  (cytosol)
   Genes: 1606__SBML_DOT7SBML_DOT__peg_._960

182. rxn03463, EC 2.4.99.8
   CMP-N-acetylneuraminate + GT1a <-> CMP + H+ + GQ1  (cytosol)
   Genes: 1606__SBML_DOT7SBML_DOT__peg_._316

183. Lactose galactohydrolase, EC 3.2.1.108, 3.2.1.23
   H2O + LACT <-> D-Glucose + Galactose  (cytosol)
   Genes: 1606__SBML_DOT7SBML_DOT__peg_._551 or 1606__SBML_DOT7SBML_DOT__peg_._551

184. D-glucose aldose-ketose-isomerase, EC 5.3.1.5
   D-Glucose <-> D-Fructose  (cytosol)
   Genes: 1606__SBML_DOT7SBML_DOT__peg_._713

185. ATP:D-fructose 6-phosphotransferase, EC 2.7.1.1, 2.7.1.4
   ATP + D-Fructose <-> ADP + H+ + D-fructose-6-phosphate  (cytosol)
   Genes: 1606__SBML_DOT7SBML_DOT__peg_._193

186. ITP:D-fructose-6-phosphate 1-phosphotransferase, EC 2.7.1.11
   ITP + D-fructose-6-phosphate <-> H+ + IDP + D-fructose-1,6-bisphosphate  (cytosol)
   Genes: 1606__SBML_DOT7SBML_DOT__peg_._413 or 1606__SBML_DOT7SBML_DOT__peg_._677

187. UTP:D-fructose-6-phosphate 1-phosphotransferase, EC 2.7.1.11
   UTP + D-fructose-6-phosphate <-> UDP + H+ + D-fructose-1,6-bisphosphate  (cytosol)
   Genes: 1606__SBML_DOT7SBML_DOT__peg_._413 or 1606__SBML_DOT7SBML_DOT__peg_._677

188. ADP:D-fructose-6-phosphate 1-phosphotransferase, EC 2.7.1.146
   ADP + D-fructose-6-phosphate <-> AMP + 2 H+ + D-fructose-1,6-bisphosphate  (cytosol)
   Genes: 1606__SBML_DOT7SBML_DOT__peg_._1274 or 1606__SBML_DOT7SBML_DOT__peg_._705

189. CTP:D-fructose-6-phosphate 1-phosphotransferase, EC 2.7.1.11
   CTP + D-fructose-6-phosphate <-> H+ + CDP + D-fructose-1,6-bisphosphate  (cytosol)
   Genes: 1606__SBML_DOT7SBML_DOT__peg_._413 or 1606__SBML_DOT7SBML_DOT__peg_._677

190. D-mannose-6-phosphate aldose-ketose-isomerase, EC 5.3.1.8
   D-mannose-6-phosphate <-> D-fructose-6-phosphate  (cytosol)
   Genes: 1606__SBML_DOT7SBML_DOT__peg_._448

191. D-glucose-6-phosphate aldose-ketose-isomerase, EC 5.3.1.9
   D-glucose-6-phosphate <-> D-fructose-6-phosphate  (cytosol)
   Genes: 1606__SBML_DOT7SBML_DOT__peg_._713

192. Gal-beta1->3GalNAc-beta1->4Gal-beta1->4Glc-beta1->1'Cer galactohydrolase, EC 3.2.1.23
   H2O + GA1 <-> Galactose + GA2  (cytosol)
   Genes: 1606__SBML_DOT7SBML_DOT__peg_._551

193. ATP:nucleoside-phosphate phosphotransferase, EC 2.7.4.4
   ATP + Nucleoside phosphate <-> ADP + NDP  (cytosol)
   Genes: 1606__SBML_DOT7SBML_DOT__peg_._924

194. myristoyl-lipoteichoic acid synthesis (n=24), unlinked, D-alanine substituted
   24 ATP + 24 D-Alanine + Myristoyllipoteichoic acid (n=24), linked, unsubstituted -> 24 PPi + 24 AMP + 50 H+ + Myristoyllipoteichoic acid (n=24), linked, D-alanine substituted  (cytosol)
   Genes: 1606__SBML_DOT7SBML_DOT__peg_._909

195. CDP-diacylglycerol synthetase (n-C14:1), EC 2.7.7.41
   CTP + 1,2-ditetradec-7-enoyl-sn-glycerol 3-phosphate <-> PPi + H+ + CDP-1,2-ditetradec-7-enoylglycerol  (cytosol)
   Genes: 1606__SBML_DOT7SBML_DOT__peg_._960

196. rxn03185, EC 2.4.99.8
   CMP-N-acetylneuraminate + GD1a <-> CMP + H+ + GT1b  (cytosol)
   Genes: 1606__SBML_DOT7SBML_DOT__peg_._316

197. 2-Aryl-2-methylmalonate carboxy-lyase, EC 4.1.1.76
   H+ + 2-Aryl-2-methylmalonate <-> CO2 + 2-Arylpropionate  (cytosol)
   Genes: 1606__SBML_DOT7SBML_DOT__peg_._843

198. ATP:sedoheptulose 1-phosphotransferase, EC 2.7.1.3
   ATP + Volemulose <-> ADP + Sedoheptulose 1-phosphate  (cytosol)
   Genes: 1606__SBML_DOT7SBML_DOT__peg_._514

199. reduced-riboflavin:NAD+ oxidoreductase, EC 1.5.1.30, 1.5.1.41
   NADH + 2 H+ + Riboflavin <-> NAD + Reduced riboflavin  (cytosol)
   Genes: 1606__SBML_DOT7SBML_DOT__peg_._319

200. NAD kinase (dTTP), EC 2.7.1.23
   NAD + TTP <-> NADP + H+ + dTDP  (cytosol)
   Genes: 1606__SBML_DOT7SBML_DOT__peg_._185

201. methionyl aminopeptidase
   H2O + gly-pro-L -> Glycine + L-Proline  (cytosol)
   Genes: 1606__SBML_DOT7SBML_DOT__peg_._1521

202. isotetradecanoyl-phosphatidate cytidylyltransferase, EC 2.7.7.41
   CTP + 1,2-diisotetradecanoyl-sn-glycerol 3-phosphate <-> PPi + H+ + CDP-1,2-diisotetradecanoylglycerol  (cytosol)
   Genes: 1606__SBML_DOT7SBML_DOT__peg_._960

203. lactate oxidation, EC 1.1.2.3
   L-Lactate + Ubiquinone-8 -> Pyruvate + Ubiquinol-8  (cytosol)
   Genes: 1606__SBML_DOT7SBML_DOT__peg_._38

204. Biuret amidohydrolase, EC 3.5.1.84
   H2O + H+ + Biuret <-> CO2 + NH3 + Urea  (cytosol)
   Genes: 1606__SBML_DOT7SBML_DOT__peg_._1055 or 1606__SBML_DOT7SBML_DOT__peg_._357

205. isopentadecanoyl-lipoteichoic acid synthesis (n=24), unlinked, D-alanine substituted
   24 ATP + 24 D-Alanine + Isopentadecanoyllipoteichoic acid (n=24), linked, unsubstituted -> 24 PPi + 24 AMP + 48 H+ + Isopentadecanoyllipoteichoic acid (n=24), linked, D-alanine substituted  (cytosol)
   Genes: 1606__SBML_DOT7SBML_DOT__peg_._909

206. 14-methyl-trans-pentadec-2-enoyl-ACP:NAD+ oxidoreductase (A-specific), EC 1.3.1.0
   NADH + H+ + 14-methyl-trans-pentadec-2-enoyl-ACP -> NAD + 14-methyl-pentadecanoyl-ACP  (cytosol)
   Genes: 1606__SBML_DOT7SBML_DOT__peg_._148

207. Undecaprenyl-diphospho-N-acetylmuramoyl-(N-acetylglucosamine)-, EC 6.3.1.2
   ATP + NH3 + Undecaprenyl-diphospho-N-acetylmuramoyl-(N-acetylglucosamine)-L-alanyl-D-glutamyl-L-lysyl-D-alanyl-D-alanine -> ADP + Phosphate + H+ + Undecaprenyl-diphospho-N-acetylmuramoyl-(N-acetylglucosamine)-L-alanyl-D-glutaminyl-L-lysyl-D-alanyl-D-alanine  (cytosol)
   Genes: 1606__SBML_DOT7SBML_DOT__peg_._923

208. 10-methyl-trans-undec-2-enoyl-ACP:NAD+ oxidoreductase (A-specific), EC 1.3.1.0
   NADH + H+ + 10-methyl-trans-undec-2-enoyl-ACP -> NAD + 10-methyl-undecanoyl-ACP  (cytosol)
   Genes: 1606__SBML_DOT7SBML_DOT__peg_._148

209. 10-methyl-undecanoyl-ACP:malonyl-[acyl-carrier-protein] C-acyltransferase (decarboxylating), EC 2.3.1.0
   Malonyl-acyl-carrierprotein- + 10-methyl-undecanoyl-ACP -> CO2 + ACP + 12-methyl-3-oxo-tridecanoyl-ACP  (cytosol)
   Genes: (1606__SBML_DOT7SBML_DOT__peg_._1020 or 1606__SBML_DOT7SBML_DOT__peg_._158) and 1606__SBML_DOT7SBML_DOT__peg_._154

210. 6-methyl-trans-hept-2-enoyl-ACP:NAD+ oxidoreductase (A-specific), EC 1.3.1.0
   NADH + H+ + 6-methyl-trans-hept-2-enoyl-ACP -> NAD + 6-methyl-heptanoyl-ACP  (cytosol)
   Genes: 1606__SBML_DOT7SBML_DOT__peg_._148

211. 6-methyl-heptanoyl-ACP:malonyl-[acyl-carrier-protein] C-acyltransferase (decarboxylating), EC 2.3.1.0
   Malonyl-acyl-carrierprotein- + 6-methyl-heptanoyl-ACP -> CO2 + ACP + 8-methyl-3-oxo-nonanoyl-ACP  (cytosol)
   Genes: (1606__SBML_DOT7SBML_DOT__peg_._1020 or 1606__SBML_DOT7SBML_DOT__peg_._158) and 1606__SBML_DOT7SBML_DOT__peg_._154

212. guanylate kinase (GMP:dATP)
   H+ + dATP + GMP <-> GDP + dADP  (cytosol)
   Genes: 1606__SBML_DOT7SBML_DOT__peg_._924

213. rxn03282, EC 1.1.1.1
   NAD + 5beta-Cholestane-3alpha,7alpha,26-triol <-> NADH + H+ + 3alpha,7alpha-Dihydroxy-5beta-cholestan-26-al  (cytosol)
   Genes: 1606__SBML_DOT7SBML_DOT__peg_._571 or 1606__SBML_DOT7SBML_DOT__peg_._572

214. RNA transcription
   -> RNA transcription  (cytosol)
   Genes: (1606__SBML_DOT7SBML_DOT__peg_._1440 or 1606__SBML_DOT7SBML_DOT__peg_._1441) and 1606__SBML_DOT7SBML_DOT__peg_._1093 and 1606__SBML_DOT7SBML_DOT__peg_._1094 and 1606__SBML_DOT7SBML_DOT__peg_._1169 and 1606__SBML_DOT7SBML_DOT__peg_._639 and 1606__SBML_DOT7SBML_DOT__peg_._658 and 1606__SBML_DOT7SBML_DOT__peg_._659 and 1606__SBML_DOT7SBML_DOT__peg_._940 and 1606__SBML_DOT7SBML_DOT__peg_._97

215. Lysophospholipase L1 (2-acylglycerophosphotidate, n-C14:1) (periplasm), EC 3.1.1.5
   H2O + 1-tetradec-7-enoyl-sn-glycerol 3-phosphate -> 2 H+ + Glycerol-3-phosphate + tetradecenoate  (cytosol)
   Genes: 1606__SBML_DOT7SBML_DOT__peg_._402

216. CDP-diacylglycerol synthetase (n-C12:0), EC 2.7.7.41
   CTP + 1,2-didodecanoyl-sn-glycerol 3-phosphate <-> PPi + H+ + CDP-1,2-didodecanoylglycerol  (cytosol)
   Genes: 1606__SBML_DOT7SBML_DOT__peg_._960

217. alpha-D-Hexose 1-phosphate 1,6-phosphomutase, EC 5.4.2.2
   alpha-D-Hexose 1-phosphate <-> alpha-D-Hexose 6-phosphate  (cytosol)
   Genes: 1606__SBML_DOT7SBML_DOT__peg_._44

218. isotetradecanoyl-lipoteichoic acid synthesis (n=24), unlinked, D-alanine substituted
   24 ATP + 24 D-Alanine + Isotetradecanoyllipoteichoic acid (n=24), linked, unsubstituted -> 24 PPi + 24 AMP + 48 H+ + Isotetradecanoyllipoteichoic acid (n=24), linked, D-alanine substituted  (cytosol)
   Genes: 1606__SBML_DOT7SBML_DOT__peg_._909

219. aminopeptidase, EC 3.4.13.18
   H2O + Ala-Leu -> L-Alanine + L-Leucine  (cytosol)
   Genes: 1606__SBML_DOT7SBML_DOT__peg_._1521

220. Secondary_alcohol:NAD+ oxidoreductase, EC 1.1.1.1
   NAD + Secondary alcohol <-> NADH + H+ + Ketone  (cytosol)
   Genes: 1606__SBML_DOT7SBML_DOT__peg_._571 or 1606__SBML_DOT7SBML_DOT__peg_._572

221. Protein biosynthesis
   -> Protein biosynthesis  (cytosol)
   Genes: (1606__SBML_DOT7SBML_DOT__peg_._1006 or 1606__SBML_DOT7SBML_DOT__peg_._914) and 1606__SBML_DOT7SBML_DOT__peg_._1 and 1606__SBML_DOT7SBML_DOT__peg_._100 and 1606__SBML_DOT7SBML_DOT__peg_._1000 and 1606__SBML_DOT7SBML_DOT__peg_._1010 and 1606__SBML_DOT7SBML_DOT__peg_._1030 and 1606__SBML_DOT7SBML_DOT__peg_._1031 and 1606__SBML_DOT7SBML_DOT__peg_._1032 and 1606__SBML_DOT7SBML_DOT__peg_._104 and 1606__SBML_DOT7SBML_DOT__peg_._105 and 1606__SBML_DOT7SBML_DOT__peg_._106 and 1606__SBML_DOT7SBML_DOT__peg_._1066 and 1606__SBML_DOT7SBML_DOT__peg_._1067 and 1606__SBML_DOT7SBML_DOT__peg_._107 and 1606__SBML_DOT7SBML_DOT__peg_._108 and 1606__SBML_DOT7SBML_DOT__peg_._109 and 1606__SBML_DOT7SBML_DOT__peg_._110 and 1606__SBML_DOT7SBML_DOT__peg_._111 and 1606__SBML_DOT7SBML_DOT__peg_._112 and 1606__SBML_DOT7SBML_DOT__peg_._113 and 1606__SBML_DOT7SBML_DOT__peg_._114 and 1606__SBML_DOT7SBML_DOT__peg_._115 and 1606__SBML_DOT7SBML_DOT__peg_._116 and 1606__SBML_DOT7SBML_DOT__peg_._117 and 1606__SBML_DOT7SBML_DOT__peg_._118 and 1606__SBML_DOT7SBML_DOT__peg_._119 and 1606__SBML_DOT7SBML_DOT__peg_._120 and 1606__SBML_DOT7SBML_DOT__peg_._121 and 1606__SBML_DOT7SBML_DOT__peg_._122 and 1606__SBML_DOT7SBML_DOT__peg_._123 and 1606__SBML_DOT7SBML_DOT__peg_._1263 and 1606__SBML_DOT7SBML_DOT__peg_._1279 and 1606__SBML_DOT7SBML_DOT__peg_._1280 and 1606__SBML_DOT7SBML_DOT__peg_._1345 and 1606__SBML_DOT7SBML_DOT__peg_._1346 and 1606__SBML_DOT7SBML_DOT__peg_._1367 and 1606__SBML_DOT7SBML_DOT__peg_._1368 and 1606__SBML_DOT7SBML_DOT__peg_._1375 and 1606__SBML_DOT7SBML_DOT__peg_._1380 and 1606__SBML_DOT7SBML_DOT__peg_._1409 and 1606__SBML_DOT7SBML_DOT__peg_._1410 and 1606__SBML_DOT7SBML_DOT__peg_._285 and 1606__SBML_DOT7SBML_DOT__peg_._306 and 1606__SBML_DOT7SBML_DOT__peg_._324 and 1606__SBML_DOT7SBML_DOT__peg_._326 and 1606__SBML_DOT7SBML_DOT__peg_._343 and 1606__SBML_DOT7SBML_DOT__peg_._344 and 1606__SBML_DOT7SBML_DOT__peg_._371 and 1606__SBML_DOT7SBML_DOT__peg_._395 and 1606__SBML_DOT7SBML_DOT__peg_._401 and 1606__SBML_DOT7SBML_DOT__peg_._416 and 1606__SBML_DOT7SBML_DOT__peg_._441 and 1606__SBML_DOT7SBML_DOT__peg_._481 and 1606__SBML_DOT7SBML_DOT__peg_._485 and 1606__SBML_DOT7SBML_DOT__peg_._528 and 1606__SBML_DOT7SBML_DOT__peg_._62 and 1606__SBML_DOT7SBML_DOT__peg_._628 and 1606__SBML_DOT7SBML_DOT__peg_._630 and 1606__SBML_DOT7SBML_DOT__peg_._689 and 1606__SBML_DOT7SBML_DOT__peg_._69 and 1606__SBML_DOT7SBML_DOT__peg_._87 and 1606__SBML_DOT7SBML_DOT__peg_._880 and 1606__SBML_DOT7SBML_DOT__peg_._882 and 1606__SBML_DOT7SBML_DOT__peg_._883 and 1606__SBML_DOT7SBML_DOT__peg_._892 and 1606__SBML_DOT7SBML_DOT__peg_._928 and 1606__SBML_DOT7SBML_DOT__peg_._934 and 1606__SBML_DOT7SBML_DOT__peg_._945 and 1606__SBML_DOT7SBML_DOT__peg_._949 and 1606__SBML_DOT7SBML_DOT__peg_._96 and 1606__SBML_DOT7SBML_DOT__peg_._98 and 1606__SBML_DOT7SBML_DOT__peg_._99 and 1606__SBML_DOT7SBML_DOT__peg_._999

222. CDP-diacylglycerol synthetase (n-C16:1), EC 2.7.7.41
   CTP + 1,2-dihexadec-9-enoyl-sn-glycerol 3-phosphate <-> PPi + H+ + CDP-1,2-dihexadec-9-enoylglycerol  (cytosol)
   Genes: 1606__SBML_DOT7SBML_DOT__peg_._960

223. anteisopentadecanoyl-phosphatidate cytidylyltransferase, EC 2.7.7.41
   CTP + 1,2-dianteisopentadecanoyl-sn-glycerol 3-phosphate <-> PPi + H+ + CDP-1,2-dianteisopentadecanoylglycerol  (cytosol)
   Genes: 1606__SBML_DOT7SBML_DOT__peg_._960

224. Lysophospholipase L2 (2-acylglycerophosphoglycerol, n-C14:1), EC 3.1.1.5
   H2O + 2-Acyl-sn-glycero-3-phosphoglycerol tetradec-7-enoyl -> H+ + Glycerophosphoglycerol + tetradecenoate  (cytosol)
   Genes: 1606__SBML_DOT7SBML_DOT__peg_._402

225. palmitoyl-lipoteichoic acid synthesis (n=24), unlinked, D-alanine substituted
   24 ATP + 24 D-Alanine + Palmitoyllipoteichoic acid (n=24), linked, unsubstituted -> 24 PPi + 24 AMP + 48 H+ + Palmitoyllipoteichoic acid (n=24), linked, D-alanine substituted  (cytosol)
   Genes: 1606__SBML_DOT7SBML_DOT__peg_._909

226. isohexadecanoyl-lipoteichoic acid synthesis (n=24), unlinked, D-alanine substituted
   24 ATP + 24 D-Alanine + Isohexadecanoyllipoteichoic acid (n=24), linked, unsubstituted -> 24 PPi + 24 AMP + 48 H+ + Isohexadecanoyllipoteichoic acid (n=24), linked, D-alanine substituted  (cytosol)
   Genes: 1606__SBML_DOT7SBML_DOT__peg_._909

227. UDPglucosamine 4-epimerase, EC 5.1.3.16
   UDP-glucosamine <-> UDP-galactosamine  (cytosol)
   Genes: 1606__SBML_DOT7SBML_DOT__peg_._1077 or 1606__SBML_DOT7SBML_DOT__peg_._552 or 1606__SBML_DOT7SBML_DOT__peg_._850 or 1606__SBML_DOT7SBML_DOT__peg_._852

228. Arbutin 6-phosphate glucohydrolase, EC 3.2.1.86
   H2O + Arbutin-6P <-> D-glucose-6-phosphate + Quinol  (cytosol)
   Genes: 1606__SBML_DOT7SBML_DOT__peg_._592 or 1606__SBML_DOT7SBML_DOT__peg_._617

229. O-Acylcarnitine acylhydrolase, EC 3.1.1.28
   H2O + O-Acylcarnitine <-> Carboxylic acid + H+ + Carnitine  (cytosol)
   Genes: 1606__SBML_DOT7SBML_DOT__peg_._182

230. rxn07056, EC 3.5.1.1, 3.5.1.12, 3.5.1.19
   H2O + Amide <-> NH3 + Carboxylic acid  (cytosol)
   Genes: 1606__SBML_DOT7SBML_DOT__peg_._397

231. 6-phospho-beta-glucosidase
   H2O + Salicin-6P -> D-glucose-6-phosphate + Saligenin  (cytosol)
   Genes: 1606__SBML_DOT7SBML_DOT__peg_._592 or 1606__SBML_DOT7SBML_DOT__peg_._617

232. 3-Oxooctodecanoyl-ACP:malonyl-[acyl-carrier-protein] C-acyltransferase (decarboxylating), EC 2.3.1.0
   hexadecanoyl-acp + Malonyl-acyl-carrierprotein- -> CO2 + ACP + 3-Oxooctodecanoyl-ACP  (cytosol)
   Genes: (1606__SBML_DOT7SBML_DOT__peg_._1020 or 1606__SBML_DOT7SBML_DOT__peg_._158) and 1606__SBML_DOT7SBML_DOT__peg_._154

233. rxn04132
   H2O + 5-Hydroxyisourate -> CO2 + H+ + (R)-Allantoin  (cytosol)

234. anteisopentadecanoyl-lipoteichoic acid synthesis (n=24), unlinked, D-alanine substituted
   24 ATP + 24 D-Alanine + Anteisopentadecanoyllipoteichoic acid (n=24), linked, unsubstituted -> 24 PPi + 24 AMP + 47 H+ + Anteisopentadecanoyllipoteichoic acid (n=24), linked, D-alanine substituted  (cytosol)
   Genes: 1606__SBML_DOT7SBML_DOT__peg_._909

235. Lysophospholipase L2 (2-acylglycerophosphoethanolamine, n-C14:1), EC 3.1.1.5
   H2O + 2-Acyl-sn-glycero-3-phosphoethanolamine tetradec-7-enoyl -> H+ + Glycerophosphoethanolamine + tetradecenoate  (cytosol)
   Genes: 1606__SBML_DOT7SBML_DOT__peg_._402

236. ATP:protein-L-histidine N(pi)-phosphotransferase, EC 2.7.13.1
   ATP + Protein histidine <-> ADP + H+ + Protein N-pros-phosphohistidine  (cytosol)
   Genes: 1606__SBML_DOT7SBML_DOT__peg_._1117 or 1606__SBML_DOT7SBML_DOT__peg_._1456 or 1606__SBML_DOT7SBML_DOT__peg_._641

237. CDP-diacylglycerol synthetase (n-C18:1), EC 2.7.7.41
   CTP + 1,2-dioctadec-11-enoyl-sn-glycerol 3-phosphate <-> PPi + H+ + CDP-1,2-dioctadec-11-enoylglycerol  (cytosol)
   Genes: 1606__SBML_DOT7SBML_DOT__peg_._960

238. rxn06750, EC 2.4.99.8
   CMP-N-acetylneuraminate + GM2 <-> CMP + H+ + GD2  (cytosol)
   Genes: 1606__SBML_DOT7SBML_DOT__peg_._316

239. malonate carboxy-lyase (biotin-independent/biotin-dependent), EC 4.1.1.88, 4.1.1.89
   H+ + Malonate -> CO2 + Acetate  (cytosol)
   Genes: (1606__SBML_DOT7SBML_DOT__peg_._232 or 1606__SBML_DOT7SBML_DOT__peg_._839) and 1606__SBML_DOT7SBML_DOT__peg_._233 and 1606__SBML_DOT7SBML_DOT__peg_._234 and 1606__SBML_DOT7SBML_DOT__peg_._234

240. CDP-diacylglycerol synthetase (n-C16:0), EC 2.7.7.41
   CTP + 1,2-dihexadecanoyl-sn-glycerol 3-phosphate <-> PPi + H+ + CDP-1,2-dihexadecanoylglycerol  (cytosol)
   Genes: 1606__SBML_DOT7SBML_DOT__peg_._960

241. 4-methyl-trans-pent-2-enoyl-ACP:NAD+ oxidoreductase (A-specific), EC 1.3.1.0
   NADH + H+ + 4-methyl-trans-pent-2-enoyl-ACP -> NAD + 4-methyl-pentanoyl-ACP  (cytosol)
   Genes: 1606__SBML_DOT7SBML_DOT__peg_._148

242. 4-methyl-pentanoyl-ACP:malonyl-[acyl-carrier-protein] C-acyltransferase (decarboxylating), EC 2.3.1.0
   Malonyl-acyl-carrierprotein- + 4-methyl-pentanoyl-ACP -> CO2 + ACP + 6-methyl-3-oxo-heptanoyl-ACP  (cytosol)
   Genes: (1606__SBML_DOT7SBML_DOT__peg_._1020 or 1606__SBML_DOT7SBML_DOT__peg_._158) and 1606__SBML_DOT7SBML_DOT__peg_._154

243. 2-oxo-acid carboxy-lyase (aldehyde-forming), EC 4.1.1.1
   H+ + 2-Oxo acid <-> CO2 + RCHO  (cytosol)
   Genes: 1606__SBML_DOT7SBML_DOT__peg_._618

244. 12-methyl-trans-tridec-2-enoyl-ACP:NAD+ oxidoreductase (A-specific), EC 1.3.1.0
   NADH + H+ + 12-methyl-trans-tridec-2-enoyl-ACP -> NAD + 12-methyl-tridecanoyl-ACP  (cytosol)
   Genes: 1606__SBML_DOT7SBML_DOT__peg_._148

245. 12-methyl-tridecanoyl-ACP:malonyl-[acyl-carrier-protein] C-acyltransferase (decarboxylating), EC 2.3.1.0
   Malonyl-acyl-carrierprotein- + 12-methyl-tridecanoyl-ACP -> CO2 + ACP + 14-methyl-3-oxo-pentadecanoyl-ACP  (cytosol)
   Genes: (1606__SBML_DOT7SBML_DOT__peg_._1020 or 1606__SBML_DOT7SBML_DOT__peg_._158) and 1606__SBML_DOT7SBML_DOT__peg_._154

246. [Protein]-L-serine epimerase, EC 5.1.1.16
   Protein serine <-> [Protein]-D-serine  (cytosol)
   Genes: 1606__SBML_DOT7SBML_DOT__peg_._1435

247. ADP:D-ribose-5-phosphate adenylyltransferase, EC 2.7.7.35
   ADP + ribose-5-phosphate <-> Phosphate + ADPribose  (cytosol)
   Genes: 1606__SBML_DOT7SBML_DOT__peg_._1446

248. CMP-N-acetylneuraminate:alpha-N-acetylneuraminyl-2,3-beta-D-galactoside alpha-2,8-N-acetylneuraminyltransferase, EC 2.4.99.8
   CMP-N-acetylneuraminate + alpha-N-Acetylneuraminyl-2,3-beta-D-galactosyl-R <-> CMP + H+ + alpha-N-Acetylneuraminyl-2,8-alpha-N-acetylneuraminyl-2,3-beta-D- galactosyl-R  (cytosol)
   Genes: 1606__SBML_DOT7SBML_DOT__peg_._316

249. Lysophospholipase L1 (2-acylglycerophosphoethanolamine, n-C18:0) (periplasm), EC 3.1.1.5
   H2O + H+ + L-2-Lysophosphatidylethanolamine -> Glycerophosphoethanolamine + ocdca  (cytosol)
   Genes: 1606__SBML_DOT7SBML_DOT__peg_._402

250. S-Methyl-3-phospho-1-thio-D-glycerate phosphohydrolase, EC 3.1.3.14
   H2O + S-Methyl-3-phospho-1-thio-D-glycerate <-> Phosphate + H+ + S-Methyl-1-thio-D-glycerate  (cytosol)
   Genes: 1606__SBML_DOT7SBML_DOT__peg_._1075

251. Lysolecithin 2,3-acylmutase, EC 5.4.1.1
   3-Lysolecithin <-> 2-Lysolecithin  (cytosol)
   Genes: 1606__SBML_DOT7SBML_DOT__peg_._722 or 1606__SBML_DOT7SBML_DOT__peg_._736

252. isopentadecanoyl-phosphatidate cytidylyltransferase, EC 2.7.7.41
   CTP + 1,2-diisopentadecanoyl-sn-glycerol 3-phosphate <-> PPi + H+ + CDP-1,2-diisopentadecanoylglycerol  (cytosol)
   Genes: 1606__SBML_DOT7SBML_DOT__peg_._960

253. Dihydrolipoamide:NAD+ oxidoreductase, EC 1.8.1.4
   NAD + Dihydrolipoamide <-> NADH + H+ + Lipoamide  (cytosol)
   Genes: 1606__SBML_DOT7SBML_DOT__peg_._955

254. Lysophospholipase L2 (2-acylglycerophosphotidate, n-C14:1), EC 3.1.1.5
   H2O + 2-tetradec-7-enoyl-sn-glycerol 3-phosphate -> 2 H+ + Glycerol-3-phosphate + tetradecenoate  (cytosol)
   Genes: 1606__SBML_DOT7SBML_DOT__peg_._402

255. 6-phospho-beta-D-glucosyl-(1->4)-D-glucose 6-phosphoglucohydrolase, EC 3.2.1.86
   H2O + cellobiose 6-phoshate -> D-Glucose + D-glucose-6-phosphate  (cytosol)
   Genes: (1606__SBML_DOT7SBML_DOT__peg_._592 or 1606__SBML_DOT7SBML_DOT__peg_._617) or (1606__SBML_DOT7SBML_DOT__peg_._592 or 1606__SBML_DOT7SBML_DOT__peg_._617)

256. 8-methyl-trans-non-2-enoyl-ACP:NAD+ oxidoreductase (A-specific), EC 1.3.1.0
   NADH + H+ + 8-methyl-trans-non-2-enoyl-ACP -> NAD + 8-methyl-nonanoyl-ACP  (cytosol)
   Genes: 1606__SBML_DOT7SBML_DOT__peg_._148

257. 8-methyl-nonanoyl-ACP:malonyl-[acyl-carrier-protein] C-acyltransferase (decarboxylating), EC 2.3.1.0
   Malonyl-acyl-carrierprotein- + 8-methyl-nonanoyl-ACP -> CO2 + ACP + 10-methyl-3-oxo-undecanoyl-ACP  (cytosol)
   Genes: (1606__SBML_DOT7SBML_DOT__peg_._1020 or 1606__SBML_DOT7SBML_DOT__peg_._158) and 1606__SBML_DOT7SBML_DOT__peg_._154

258. Undecaprenyl-diphospho-N-acetylmuramoyl-(N-acetylglucosamine)-, EC 6.3.1.2
   ATP + NH3 + Undecaprenyl-diphospho-N-acetylmuramoyl--N-acetylglucosamine-L-ala-D-glu-meso-2-6-diaminopimeloyl-D-ala-D-ala -> ADP + Phosphate + H+ + Undecaprenyl-diphospho-N-acetylmuramoyl-(N-acetylglucosamine)-L-alanyl-D-glutaminyl-meso-2,6-diaminopimeloyl-D-alanyl-D-alanine  (cytosol)
   Genes: 1606__SBML_DOT7SBML_DOT__peg_._923

259. adenylate kinase (Inorganic triphosphate)
   AMP + Triphosphate <-> ADP + PPi  (cytosol)
   Genes: 1606__SBML_DOT7SBML_DOT__peg_._102 or 1606__SBML_DOT7SBML_DOT__peg_._144

260. rxn04133
   H2O + 5-Hydroxyisourate -> CO2 + H+ + Allantoin  (cytosol)

261. hydrogen peroxide reductase (thioredoxin), EC 1.11.1.-
   H2O2 + trdrd -> 2 H2O + trdox  (cytosol)
   Genes: Thioredoxin

262. trans-Octodec-2-enoyl-ACP:NAD+ oxidoreductase (A-specific), EC 1.3.1.0
   NADH + H+ + trans-Octodec-2-enoyl-ACP -> NAD + Octodecanoyl-ACP  (cytosol)
   Genes: 1606__SBML_DOT7SBML_DOT__peg_._148

263. rxn06759, EC 2.4.99.8
   CMP-N-acetylneuraminate + GM1 <-> CMP + H+ + GD1b  (cytosol)
   Genes: 1606__SBML_DOT7SBML_DOT__peg_._316

264. CDP-diacylglycerol synthetase (n-C14:0), EC 2.7.7.41
   CTP + 1,2-ditetradecanoyl-sn-glycerol 3-phosphate <-> PPi + H+ + CDP-1,2-ditetradecanoylglycerol  (cytosol)
   Genes: 1606__SBML_DOT7SBML_DOT__peg_._960

265. 2-dehydropantoate formaldehyde-lyase (3-methyl-2-oxobutanoate-forming), EC 2.1.2.11, 4.1.2.12
   2-Dehydropantoate <-> Formaldehyde + 3-Methyl-2-oxobutanoate  (cytosol)
   Genes: 1606__SBML_DOT7SBML_DOT__peg_._267

266. cob(II)yrinic acid a,c-diamide reductase
   NAD + H+ + 2 Cob(I)yrinate diamide -> NADH + 2 Cob(II)yrinate diamide  (cytosol)

267. CDP-glycerol:poly(glycerophosphate) glycerophosphotransferase, EC 2.7.8.12
   45 CDPglycerol + N-Acetyl-beta-D-mannosaminyl-1,4-N-acetyl-D- glucosaminyldiphosphoundecaprenol -> 45 CMP + 45 H+ + Prenol-45n teichoic acid  (cytosol)

268. D-alanine-poly(phosphoribitol) ligase, EC 6.1.1.13
   45 ATP + 45 D-Alanine + Prenol-45n teichoic acid -> 45 PPi + 45 AMP + 90 H+ + Prenol-45n teichoic acid-alanine substituted  (cytosol)
   Genes: 1606__SBML_DOT7SBML_DOT__peg_._906 and 1606__SBML_DOT7SBML_DOT__peg_._907 and 1606__SBML_DOT7SBML_DOT__peg_._909

269. Poly(glycerol-phosphate) alpha-glucosyltransferase, EC 2.4.1.52
   45 UDP-glucose + Prenol-45n teichoic acid -> 45 UDP + Prenol-45n teichoic acid-glucose substituted  (cytosol)

270. Squalene epoxidase, endoplasmic reticular (NAD)
   H2O + NAD + Squalene 2,3-oxide -> NADH + O2 + H+ + Supraene  (cytosol)

271. trans-hexaprenyltranstransferase, EC 2.5.1.-, 2.5.1.30
   Isopentenyldiphosphate + all-trans-Hexaprenyl diphosphate -> PPi + H+ + all-trans-Heptaprenyl diphosphate  (cytosol)

272. rxn12008, EC 2.5.1.-
   Isopentenyldiphosphate + all-trans-Heptaprenyl diphosphate -> PPi + H+ + Farnesylfarnesylgeraniol  (cytosol)

273. 2-octaprenyl-6-methoxyphenol hydroxylase
   O2 + 2-Octaprenyl-6-methoxyphenol -> H2O + 2-Octaprenyl-6-methoxy-1,4-benzoquinone  (cytosol)

274. phospho-L-threonine phosphatase (periplasmic)
   H2O + L-Threonine phosphate -> Phosphate + L-Threonine  (cytosol)

275. 2-octaprenylphenol hydroxylase
   O2 + 2 2-Octaprenylphenol -> 2 2-Octaprenyl-6-hydroxyphenol  (cytosol)

276. TECA4S
   H2O + 30 UDP-glucose + 30 UDP-N-acetyl-D-galactosamine -> 30 UDP + 30 H+ + 30 UMP + tcam  (cytosol)

277. biotin-carboxyl-carrier-protein:carbon-dioxide ligase (ADP-forming), EC 6.3.4.14
   ATP + H2CO3 + Holo-[carboxylase] <-> ADP + Phosphate + H+ + Carboxybiotin-carboxyl-carrier protein  (cytosol)
   Genes: 1606__SBML_DOT7SBML_DOT__peg_._151 and 1606__SBML_DOT7SBML_DOT__peg_._153 and 1606__SBML_DOT7SBML_DOT__peg_._578

278. Acetyl-CoA:carbon-dioxide ligase (ADP-forming), EC 6.4.1.2
   Acetyl-CoA + Carboxybiotin-carboxyl-carrier protein -> Malonyl-CoA + Holo-[carboxylase]  (cytosol)
   Genes: 1606__SBML_DOT7SBML_DOT__peg_._149 and 1606__SBML_DOT7SBML_DOT__peg_._150

279. L-Lactate dehydrogenase (menaquinone), EC 1.1.2.3
   L-Lactate + Menaquinone 8 -> Pyruvate + Menaquinol 8  (cytosol)
   Genes: 1606__SBML_DOT7SBML_DOT__peg_._38

280. precorrin-6Y C5,15-methyltransferase (decarboxylating), EC 2.1.1.132
   CO2 + 2 S-Adenosyl-homocysteine + H+ + Cobalt-precorrin 8 -> 2 S-Adenosyl-L-methionine + Cobalt-precorrin 6B  (cytosol)

281. S-adenosylmethione:2-demethylmenaquinone methyltransferase
   S-Adenosyl-L-methionine + 2-Demethylmenaquinone 8 -> S-Adenosyl-homocysteine + H+ + Menaquinone 8  (cytosol)

282. S-adenosylmethione:2-demthylmenaquinone methyltransferase (menaquinone 7)
   S-Adenosyl-homocysteine + H+ + Menaquinone 7 -> S-Adenosyl-L-methionine + 2dmmq7  (cytosol)

283. 1,4-dihydroxy-2-naphthoate octaprenyltransferase
   NADH + CO2 + PPi + H+ + 2dmmq7 -> NAD + 1-4-Dihydroxy-2-naphthoate + all-trans-Heptaprenyl diphosphate  (cytosol)

284. precorrin-5 C1-methyltransferase, EC 2.1.1.-
   S-Adenosyl-homocysteine + H+ + Acetaldehyde + Cobalt-precorrin 6 -> H2O + S-Adenosyl-L-methionine + Cobalt-precorrin 5  (cytosol)

285. Cobalt-precorrin-2 C(20)-methyltransferase, EC 2.1.1.151
   S-Adenosyl-homocysteine + Cobalt-precorrin 3 -> S-Adenosyl-L-methionine + 2 H+ + Cobalt-precorrin 2  (cytosol)